Organism: Saccharomyces cerevisiae S288C
Source: YMDB

Proteins
Probable 1-acyl-sn-glycerol-3-phosphate acyltransferase (SLC1, YDL052C, P33333); Glycerol-3-phosphate O-acyltransferase 1 (GPT1, YBL011W, P32784); Glycerol-3-phosphate O-acyltransferase 2 (GPT2, YKR067W, P36148); Lysophospholipid acyltransferase (ALE1, YOR175C, Q08548); CDP-diacylglycerol--glycerol-3-phosphate 3-phosphatidyltransferase (PGS1, YCL004W, P25578); Phosphatidate cytidylyltransferase (CDS1, YBR029C, P38221); Cardiolipin synthase (CRD1, YDL142C, Q07560); Lipase 5 (TGL5, YOR081C, Q12043); Lipase 4 (TGL4, YKR089C, P36165); Phosphatidylglycerophosphatase GEP4, mitochondrial (GEP4, YHR100C, P38812); Taz1p (N1NWI7); Cld1p (N1P9W4); Mitochondrial distribution and morphology protein 35 (MDM35, YKL053C-A, O60200); Mitochondrial distribution and morphology protein 10 (MDM10, YAL010C, P18409); Maintenance of mitochondrial morphology protein 1 (MMM1, YLL006W, P41800); Mitochondrial distribution and morphology protein 34 (MDM34, YGL219C, P53083); Phosphatidate cytidylyltransferase, mitochondrial (TAM41, YGR046W, P53230); Protein UPS1, mitochondrial (UPS1, YLR193C, Q05776); Lysophosphatidic acid:oleoyl-CoA acyltransferase 1 (LOA1, YPR139C, Q06508); Mitochondrial distribution and morphology protein 12 (MDM12, YOL009C, Q92328)

Metabolites
Coenzyme A; Glycerol 3-phosphate; Pyrophosphate; LPA(16:0/0:0); Cytidine triphosphate; Palmityl-CoA; Dihydroxyacetone phosphate; Cytidine monophosphate; NADPH; NADP; hexadec-2-enoyl-CoA; palmitoyl-CoA; hydron; water; phosphate; PA(16:0/16:1(9Z)); CL(15:0/16:1(11Z)/16:1(11Z)/23:1(9Z)); 1-MLCL(0:0/16:0/16:0/16:0); 2-MLCL(16:0/16:0/16:0/0:0); CDP-DG(15:0/16:1(11Z)); CDP-DG(16:1(11Z)/23:1(9Z)); PA(15:0/16:1(11Z)); PGP(15:0/16:1(11Z)); PG(15:0/16:1(11Z)); Glycerone phosphate

Reactions of these enzymes among the pathway's metabolites
1. PA(15:0/16:1(11Z)) + Hydrogen Ion + Cytidine triphosphate => Pyrophosphate + CDP-DG(15:0/16:1(11Z)); enzyme: Phosphatidate cytidylyltransferase (CDS1), Phosphatidate cytidylyltransferase, mitochondrial (TAM41)
2. CDP-DG(15:0/16:1(11Z)) + Glycerol 3-phosphate => PGP(15:0/16:1(11Z)) + Hydrogen Ion + Cytidine monophosphate; enzyme: CDP-diacylglycerol--glycerol-3-phosphate 3-phosphatidyltransferase (PGS1)
3. PGP(15:0/16:1(11Z)) + Water => Phosphate + PG(15:0/16:1(11Z)); enzyme: Phosphatidylglycerophosphatase GEP4, mitochondrial (GEP4)
4. PG(15:0/16:1(11Z)) + CDP-DG(16:1(11Z)/23:1(9Z)) => Cytidine monophosphate + Hydrogen Ion + CL(15:0/16:1(11Z)/16:1(11Z)/23:1(9Z)); enzyme: Cardiolipin synthase (CRD1)
5. CL(15:0/16:1(11Z)/16:1(11Z)/23:1(9Z)) => 1-MLCL(0:0/16:0/16:0/16:0); enzyme: Cld1p (N1P9W4)
6. 2-MLCL(16:0/16:0/16:0/0:0) => CL(15:0/16:1(11Z)/16:1(11Z)/23:1(9Z)); enzyme: Taz1p (N1NWI7)

Pathway: Cardiolipin Biosynthesis CL(15:0/16:1(11Z)/16:1(11Z)/23:1(9Z)) (PW011762)